Achromobacter xylosoxidans GCA_013282235.1 (cristalzucsd/Achromobacter_xylosoxidans): Glycolysis / Gluconeogenesis
Organism: Achromobacter xylosoxidans
19 reactions and 24 genes.
The model file names no subsystems; reactions are grouped by the subsystem or pathway that their identifiers have in BiGG, VMH, KEGG or MetaCyc, so a group may be only a fragment of its pathway.

- D-Fructose 1,6-bisphosphate + H2O → Phosphate + D-Fructose 6-phosphate in the cytoplasm. Fructose-bisphosphatase (EC 3.1.3.11), encoded by G_QKI72119__46__1 [QKI72119.1].
- D-Glucose 6-phosphate ⇌ D-Fructose 6-phosphate in the cytoplasm. Glucose-6-phosphate isomerase (EC 5.3.1.9), encoded by G_QKI68979__46__1 [QKI68979.1] or G_QKI69898__46__1 [QKI69898.1].
- D-Fructose 6-phosphate ⇌ Glyceraldehyde 3-phosphate + Dihydroxyacetone in the cytoplasm. Fructose 6-phosphate aldolase (EC 4.1.2), encoded by G_QKI68414__46__1 [QKI68414.1].
- D-Fructose 1,6-bisphosphate ⇌ Dihydroxyacetone phosphate + Glyceraldehyde 3-phosphate in the cytoplasm. Fructose-bisphosphate aldolase (EC 4.1.2.13), encoded by G_QKI69462__46__1 [QKI69462.1].
- Dihydroxyacetone phosphate ⇌ Glyceraldehyde 3-phosphate in the cytoplasm. Triose-phosphate isomerase (EC 5.3.1.1), encoded by G_QKI71680__46__1 [QKI71680.1].
- NAD+ + Glyceraldehyde 3-phosphate + Phosphate ⇌ 3-Phospho-D-glyceroyl phosphate + H+ + NADH in the cytoplasm. Glyceraldehyde-3-phosphate dehydrogenase (EC 1.2.1.12, 1.2.1.59), encoded by G_QKI69504__46__1 [QKI69504.1].
- 3-Phospho-D-glycerate + ATP ⇌ 3-Phospho-D-glyceroyl phosphate + ADP in the cytoplasm. Phosphoglycerate kinase (EC 2.7.2.3), encoded by G_QKI69503__46__1 [QKI69503.1].
- H+ + ATP + D-Glucose 1-phosphate → ADPglucose + Diphosphate in the cytoplasm. Glucose-1-phosphate adenylyltransferase (EC 2.7.7.27), no gene assigned.
- ADPglucose → H+ + ADP + Glycogen in the cytoplasm. Glycogen synthase (ADPGlc) (EC 2.4.1.21), encoded by G_QKI68889__46__1 [QKI68889.1].
- Glycogen → Branching glycogen in the cytoplasm. 1,4-alpha-glucan branching enzyme (glycogen -> bglycogen) (EC 2.4.1.18), encoded by G_QKI68891__46__1 [QKI68891.1].
- Branching glycogen → Glycogen in the cytoplasm. Glycogen debranching enzyme (bglycogen -> glycogen) (EC 2.4.1.18), encoded by G_QKI68891__46__1 [QKI68891.1].
- D-Glucose 1-phosphate + H2O → Phosphate + D-Glucose in the cytoplasm. Glucose-1-phosphatase (EC 3.1.3.10), no gene assigned.
- D-Glycerate 2-phosphate ⇌ Phosphoenolpyruvate + H2O in the cytoplasm. Enolase (EC 4.2.1.11), encoded by G_QKI71878__46__1 [QKI71878.1] or G_QKI68205__46__1 [QKI68205.1].
- Phosphoenolpyruvate + H+ + ADP → ATP + Pyruvate in the cytoplasm. Pyruvate kinase (EC 2.7.1.40), encoded by G_QKI71419__46__1 [QKI71419.1].
- ATP + H2O + Pyruvate → Phosphoenolpyruvate + 2 H+ + Phosphate + AMP in the cytoplasm. Phosphoenolpyruvate synthase (EC 2.7.9.2), encoded by G_QKI72799__46__1 [QKI72799.1] or G_QKI72384__46__1 [QKI72384.1] or G_QKI72649__46__1 [QKI72649.1].
- NAD+ + Pyruvate + CoA → Acetyl-CoA + NADH + CO2 in the cytoplasm. Pyruvate dehydrogenase (EC 1.8.1.4, 1.2.1.51, 1.2.4.1, 2.3.1.12), encoded by (G_QKI73771__46__1 [QKI73771.1] or G_QKI72491__46__1 [QKI72491.1] or G_QKI72491__46__1 [QKI72491.1] or G_QKI72694__46__1 [QKI72694.1] or G_QKI72694__46__1 [QKI72694.1]) and G_QKI72695__46__1 [QKI72695.1] and G_QKI72696__46__1 [QKI72696.1] and G_QKI70125__46__1 [QKI70125.1].
- H2O + D-Glucose 1-phosphate → D-Glucose + Phosphate in the periplasm. Glucose-1-phosphatase (EC 3.1.3.10), no gene assigned.
- D-Glycerate 2-phosphate ⇌ 3-Phospho-D-glycerate in the cytoplasm. Phosphoglycerate mutase (EC 5.4.2.1, 5.4.2.11, 5.4.2.12), encoded by G_QKI70215__46__1 [QKI70215.1].
- H2O + D-Glucose 6-phosphate → Phosphate + D-Glucose in the cytoplasm. Glucose-6-phosphate phosphatase (EC 3.1.3.9, 3.1.3.58), encoded by G_QKI73467__46__1 [QKI73467.1].